One subsystem of Eubacterium eligens ATCC 27750 (cgj-tang/MAMBO_MCMC_run), a genome-scale metabolic model of Lachnospira eligens ATCC 27750: 4 reactions and 2 genes.
The model file names no subsystems; reactions are grouped by the subsystem or pathway that their identifiers have in BiGG, VMH, KEGG or MetaCyc, so a group may be only a fragment of its pathway.

1. 3-hydroxyacyl-CoA dehydrogenase (2-Methylacetoacetyl-CoA), EC 1.1.1.35
   (2S,3S)-3-hydroxy-2-methylbutanoyl-CoA(4-) + NAD+ <=> 2-methylacetoacetyl-CoA(4-) + H+ + NADH  (cytosol)
   Genes: (g.1895.peg.663 [g315] and Unknown [g10]) or g.1895.peg.663 [g315]

2. 2-oxoisovalerate dehydrogenase (acylating; 4-methyl-2-oxopentaoate), EC 1.2.1.25
   4-methyl-2-oxopentanoate + CoA + NAD+ <=> CO2 + Isovaleryl-CoA + NADH  (cytosol)
   Genes: Unknown [g10]

3. 2-oxoisovalerate dehydrogenase (acylating; 3-methyl-2-oxobutanoate), EC 1.2.1.25
   3-methyl-2-oxobutanoate + CoA + NAD+ => CO2 + isobutyryl-CoA(4-) + NADH  (cytosol)

4. 2-oxoisovalerate dehydrogenase (acylating; 3-methyl-2-oxopentanoate), EC 1.2.1.25
   3-methyl-2-oxopentanoate + CoA + NAD+ => 2-methylbutanoyl-CoA(4-) + CO2 + NADH  (cytosol)
   Genes: Unknown [g10]

Genes: g.1895.peg.663, Unknown

Subsystem: Valine, leucine and isoleucine degradation